One subsystem of biomass (sysbiolux/ISB705MetabolicNetworkModeling), a genome-scale metabolic model of Homo sapiens: 47 reactions and 42 genes.

1. Tyrosine 3-Monooxygenase
   Oxygen + Tetrahydrobiopterin + L-Tyrosine → L-Dopa + 4a-Hydroxytetrahydrobiopterin  (cytosol)
   Genes: TH or TH or TH
   MetaNetX MNXR104986

2. 3-Hydroxy-L-Tyrosine Carboxy-Lyase, EC 4.1.1.28
   Hydrogen Ion + L-Dopa → CO2 + Dopamine  (cytosol)
   Genes: DDC
   MetaNetX MNXR94896

3. "4- (2-Aminoethyl)-1, 2-Benzenediol:Oxygen Oxidoreductase (Deaminating) (Flavin-Containing)", EC 1.4.3.21, 1.4.3.4, 1.4.9.2, 1.4.99.4
   H2O + Oxygen + Dopamine → "3,4-Dihydroxyphenylacetaldehyde" + Hydrogen peroxide + Ammonia  (cytosol)
   Genes: MAOB or AOC3 or AOC1 or AOC2 or AOC2 or MAOA
   KEGG R04300; MetaNetX MNXR94989

4. "3, 4-Dihydroxyphenylacetaldehyde:NADP+ Oxidoreductase", EC 1.2.1.5
   H2O + NADP + "3,4-Dihydroxyphenylacetaldehyde" ⇌ 2 Hydrogen Ion + NADPH + "3,4-Dihydroxybenzeneacetic acid"  (cytosol)
   Genes: ALDH3B2 or ALDH3B1 or ALDH3A1

5. "3, 4-Dihydroxyphenylethyleneglycol:NAD+ Oxidoreductase", EC 1.1.1.1
   Hydrogen Ion + NADH + "3,4-Dihydroxymandelaldehyde" ⇌ NAD + "3,4-Dihydroxyphenylglycol"  (cytosol)
   Genes: ADH6 or ADH4 or (ADH1B and ADH1A) or ADH7 or (ADH1C and ADH1A) or ADH5 or ADHFE1 or (ADH1B and ADH1C)
   KEGG R04880; MetaNetX MNXR94833

6. "3, 4-Dihydroxymandelaldehyde:NADP+ Oxidoreductase", EC 1.2.1.5
   "3,4-Dihydroxymandelaldehyde" + H2O + NADP ⇌ 2 Hydrogen Ion + NADPH + "3,4-Dihydroxymandelic acid"  (cytosol)
   Genes: ALDH3B1 or ALDH3B2

7. 3-Methoxy-4-Hydroxyphenylacetaldehyde:NAD+ Oxidoreductase, EC 1.2.1.5
   NAD + H2O + Homovanillin ⇌ 2 Hydrogen Ion + NADH + Homovanillic acid  (cytosol)
   Genes: ALDH3A1 or ALDH3B1 or ALDH3B2 or ALDH1A3
   MetaNetX MNXR94912

8. 3-Methoxy-4-Hydroxyphenylglycolaldehyde:NADP+ Oxidoreductase, EC 1.2.1.5
   H2O + NADP + 3-Methoxy-4-hydroxyphenylglycolaldehyde ⇌ 2 Hydrogen Ion + NADPH + Vanillylmandelic acid  (cytosol)
   Genes: ALDH3B2 or ALDH1A3 or ALDH3B1 or ALDH3A1

9. Dopamine Beta-Monooxygenase, EC 1.14.17.1
   Hydrogen Ion + Oxygen + Dopamine + Ascorbic acid → H2O + Norepinephrine + Dehydroascorbic acid  (cytosol)
   Genes: MOXD1 or DBH

10. "4-[ (1R)-2-Amino-1-Hydroxyethyl]-1, 2-Benzenediol:Oxygen Oxidoreductase (Deaminating) (Flavin-Containing)", EC 1.4.3.4
   H2O + Oxygen + Norepinephrine → "3,4-Dihydroxymandelaldehyde" + Hydrogen peroxide + Ammonia  (cytosol)
   Genes: MAOA or MAOB
   KEGG R02532; MetaNetX MNXR94988

11. "3, 4-Dihydroxymandelaldehyde:NAD+ Oxidoreductase", EC 1.2.1.5
   "3,4-Dihydroxymandelaldehyde" + NAD + H2O → 2 Hydrogen Ion + NADH + "3,4-Dihydroxymandelic acid"  (cytosol)
   Genes: ALDH3B1 or ALDH3A1 or ALDH1A3
   MetaNetX MNXR94840

12. Formaldehyde Dehydrogenase, EC 1.2.1.1
   NAD + Glutathione + Formaldehyde ⇌ Hydrogen Ion + NADH + S-Formylglutathione  (cytosol)
   Genes: ADH5
   MetaNetX MNXR99236

13. S-Formylglutathione Hydralase, EC 3.1.2.12
   H2O + S-Formylglutathione → Hydrogen Ion + Formic acid + Glutathione  (cytosol)
   Genes: ESD

14. Glutathione Transferase
   Glutathione + Dopamine O-Quinone ⇌ 5-S-Glutathionyl-Dopamine  (cytosol)
   MetaNetX MNXR103648

15. "2, 3-Dihydro-1H-Indole-5, 6-Dione Glutathione Conjugation"
   Glutathione + "2,3-Dihydro-1H-Indole-5,6-Dione" ⇌ "4-S-Glutathionyl-5,6-Dihydroxyindoline"  (cytosol)
   Genes: GSTM2

16. Hydrogen Peroxide Synthesis (NADPH Dependent), EC 1.6.3.1
   Hydrogen Ion + NADPH + Oxygen → NADP + Hydrogen peroxide  (cytosol)
   Genes: DUOX1 or DUOX2 or DUOX1
   KEGG R07172; MetaNetX MNXR100492

17. Steryl-Sulfatase
   H2O + "3,3-Diiodo-L-Thyronine 4-O-Sulfate" ⇌ Hydrogen Ion + Sulfate + "3,3-Diiodo-L-Thyronine"  (cytosol)
   MetaNetX MNXR103477

18. RE0912
   Phosphoadenosine phosphosulfate + "3,3-Diiodo-L-Thyronine" → Hydrogen Ion + "Adenosine 3',5'-diphosphate" + "3,3-Diiodo-L-Thyronine 4-O-Sulfate"  (cytosol)
   Genes: SULT4A1 or SULT1A3
   MetaNetX MNXR103478

19. Aromatic-L-Amino-Acid Decarboxylase
   Salsolinol 1-carboxylate ⇌ 2 Hydrogen Ion + CO2 + "1,2-Dehydrosalsolinol"  (cytosol)
   MetaNetX MNXR103576

20. Dt-Diaphorase: NAD Quinone Oxireductase
   Hydrogen Ion + NADH + "2,3-Dihydro-1H-Indole-5,6-Dione" → NAD + Leukoaminochrome  (cytosol)
   Genes: NQO1

21. Leukoaminochrome Autoxidation
   Oxygen + Leukoaminochrome → Hydrogen peroxide + "2,3-Dihydro-1H-Indole-5,6-Dione"  (cytosol)

22. Formation of Dopamine
   Hydrogen Ion + NADPH + Oxygen + Tyramine → H2O + NADP + Dopamine  (cytosol)

23. Dopamine:Amet O-Methyltransferase, EC 2.1.1.6
   Dopamine + S-Adenosylmethionine → Hydrogen Ion + 3-Methoxytyramine + S-Adenosylhomocysteine  (cytosol)
   Genes: COMT or COMT
   KEGG R04301; MetaNetX MNXR97752

24. 3-Methoxytyramine:Oxygen Oxidoreductase (Deaminating), EC 1.4.3.4
   H2O + Oxygen + 3-Methoxytyramine → Homovanillin + Hydrogen peroxide + Ammonia  (cytosol)
   Genes: MAOA or MAOB
   KEGG R04890; MetaNetX MNXR94931

25. RE1925
   3-Methoxytyramine + Acetaldehyde ⇌ H2O + (S)-N-Methylsalsolinol  (cytosol)
   MetaNetX MNXR103579

26. Dopamine Sulfotransferase, EC 2.8.2.1
   Dopamine + Phosphoadenosine phosphosulfate → Hydrogen Ion + "Adenosine 3',5'-diphosphate" + Dopamine 3-O-sulfate  (cytosol)
   Genes: SULT1A2 or SULT1A1 or SULT1A2 or SULT1A3 or SULT1A1 or SULT1A3 or SULT1A1 or SULT1A1 or SULT1A3 or SULT1A1
   MetaNetX MNXR97755

27. RE1918
   Dopamine + Acetaldehyde ⇌ H2O + (R)-Salsolinol  (cytosol)
   MetaNetX MNXR103573

28. RE1919
   Dopamine + Pyruvic acid ⇌ H2O + Salsolinol 1-carboxylate  (cytosol)
   MetaNetX MNXR103574

29. Peroxidase
   Dopamine + Hydrogen peroxide → 2 H2O + Dopamine O-Quinone  (cytosol)
   Genes: TPO or PRDX6
   MetaNetX MNXR103787

30. Dopamine O-Quinone Cyclization
   Dopamine O-Quinone → Hydrogen Ion + Leukoaminochrome  (cytosol)

31. Tyrosinase: Dopamine Oxidation
   Oxygen + 2 Dopamine → 2 H2O + 2 Dopamine O-Quinone  (cytosol)
   Genes: TYR

32. Noradrenaline N-Methyltransferase, EC 2.1.1.28
   Norepinephrine + S-Adenosylmethionine → Hydrogen Ion + Epinephrine + S-Adenosylhomocysteine  (cytosol)
   Genes: PNMT
   MetaNetX MNXR102001

33. "4-[ (1R)-1-Hydroxy-2- (Methylamino)Ethyl]-1, 2-Benzenediol:Oxygen Oxidoreductase (Deaminating) (Flavin-Containing)", EC 1.4.3.4
   H2O + Oxygen + Epinephrine → "3,4-Dihydroxymandelaldehyde" + Hydrogen peroxide + Methylamine  (cytosol)
   Genes: MAOA or MAOB
   MetaNetX MNXR94987

34. Methylamine Oxidase, EC 1.4.3.6
   H2O + Oxygen + Methylamine → Hydrogen peroxide + Ammonia + Formaldehyde  (cytosol)
   Genes: AOC3 or AOC1 or AOC2 or AOC2
   MetaNetX MNXR101406

35. S-Adenosyl-L-Methionine:Catechol O-Methyltransferase, EC 2.1.1.6
   Epinephrine + S-Adenosylmethionine → Hydrogen Ion + S-Adenosylhomocysteine + Metanephrine  (cytosol)
   Genes: COMTD1
   MetaNetX MNXR104268

36. S-Adenosyl-L-Methionine:Catechol O-Methyltransferase, EC 2.1.1.6
   Norepinephrine + S-Adenosylmethionine → Hydrogen Ion + S-Adenosylhomocysteine + Normetanephrine  (cytosol)
   Genes: COMT or COMTD1 or COMT
   KEGG R02534; MetaNetX MNXR104267

37. Monoamine Oxidase (L-Normetanephrine), EC 1.4.3.4
   H2O + Oxygen + Normetanephrine → 3-Methoxy-4-hydroxyphenylglycolaldehyde + Hydrogen peroxide + Ammonia  (cytosol)
   Genes: MAOA or MAOB
   MetaNetX MNXR101405

38. 3-Methoxy-4-Hydroxyphenylglycolaldehyde:NAD+ Oxidoreductase, EC 1.2.1.5
   NAD + H2O + 3-Methoxy-4-hydroxyphenylglycolaldehyde → 2 Hydrogen Ion + NADH + Vanillylmandelic acid  (cytosol)
   Genes: ALDH3B2 or ALDH1A3 or ALDH3B1 or ALDH3A1
   MetaNetX MNXR94928

39. Tyrosine:Dopa Oxidase (Dopaquinone Producing 2), EC 1.14.18.1
   2 L-Dopa + Oxygen → 2 H2O + 2 Dopaquinone  (cytosol)
   Genes: TYR
   MetaNetX MNXR104992

40. RE1915C
   L-Cysteine + Dopaquinone ⇌ 5-S-Cysteinyldopa  (cytosol)

41. Tyrosine:Dopa Oxidase, EC 1.14.18.1
   Oxygen + 2 L-Tyrosine → 2 L-Dopa  (cytosol)
   Genes: TYR
   MetaNetX MNXR104991

42. "Tyrosine Transaminase, Mitochondrial", EC 2.6.1.5
   Oxoglutaric acid + L-Tyrosine ⇌ 4-Hydroxyphenylpyruvic acid + L-Glutamic acid  (mitochondrion)
   Genes: TAT or GOT2

43. Tyrosine Transaminase, EC 2.6.1.1, 2.6.1.5, 2.6.1.57, 2.6.1.9
   Oxoglutaric acid + L-Tyrosine ⇌ 4-Hydroxyphenylpyruvic acid + L-Glutamic acid  (cytosol)
   Genes: TAT or GOT2
   KEGG R00734; MetaNetX MNXR105000

44. 4-Hydroxyphenylpyruvate:Oxygen Oxidoreductase, EC 1.13.11.27
   Oxygen + 4-Hydroxyphenylpyruvic acid → CO2 + Homogentisic acid  (cytosol)
   Genes: HPD
   KEGG R02521; MetaNetX MNXR94843

45. "Homogentisate:Oxygen 1, 2-Oxidoreductase (Decyclizing)", EC 1.13.11.5
   Oxygen + Homogentisic acid → Hydrogen Ion + Maleylacetoacetic acid  (cytosol)
   Genes: HGD
   KEGG R02519; MetaNetX MNXR100628

46. Maleylacetoacetate Isomerase, EC 5.2.1.2
   Maleylacetoacetic acid → 4-Fumarylacetoacetic acid  (cytosol)
   Genes: GSTZ1 or GSTZ1 or GSTZ1
   KEGG R03181; MetaNetX MNXR101325

47. Fumarylacetoacetase, EC 3.7.1.2
   H2O + 4-Fumarylacetoacetic acid → Hydrogen Ion + Acetoacetic acid + Fumaric acid  (cytosol)
   Genes: FAH
   KEGG R01364; MetaNetX MNXR99706

Subsystem: Tyrosine metabolism